# Phenylalanine, tyrosine and tryptophan biosynthesis - Aeromonas hydrophila ML09-119
KEGG pathway ahy00400
Organism: Aeromonas hydrophila ML09-119 (Prokaryotes > Bacteria > other Gammaproteobacteria > Aeromonas)
Projected from a reference pathway through KEGG orthologs, so not all of it need apply to this organism.
Class: Metabolism > Amino acid metabolism

## Shikimate pathway, phosphoenolpyruvate + erythrose-4P => chorismate (module M00022, complete in this genome)
(1) Phosphoenolpyruvate + D-Erythrose 4-phosphate => 2-Dehydro-3-deoxy-D-arabino-heptonate 7-phosphate. Phosphoenolpyruvate + D-Erythrose 4-phosphate + H2O <=> 2-Dehydro-3-deoxy-D-arabino-heptonate 7-phosphate + Orthophosphate (R01826, EC 2.5.1.54). Catalysed by 3-deoxy-7-phosphoheptulonate synthase: AHML_16155, AHML_09090, AHML_14500, AHML_13045.
(2) 2-Dehydro-3-deoxy-D-arabino-heptonate 7-phosphate => 3-Dehydroquinate. 2-Dehydro-3-deoxy-D-arabino-heptonate 7-phosphate <=> 3-Dehydroquinate + Orthophosphate (R03083, EC 4.2.3.4). Catalysed by 3-dehydroquinate synthase: aroB (AHML_17090).
(3) 3-Dehydroquinate <=> 3-Dehydroshikimate. 3-Dehydroquinate <=> 3-Dehydroshikimate + H2O (R03084, EC 4.2.1.10). Catalysed by 3-dehydroquinate dehydratase II: AHML_17880.
(4) 3-Dehydroshikimate <=> Shikimate. Shikimate + NADP+ <=> 3-Dehydroshikimate + NADPH + H+ (R02413, EC 1.1.1.25). Catalysed by shikimate dehydrogenase: aroE (AHML_01305).
(5) Shikimate => Shikimate 3-phosphate. ATP + Shikimate <=> ADP + Shikimate 3-phosphate (R02412, EC 2.7.1.71). Catalysed by shikimate kinase: aroK (AHML_17095).
(6) Shikimate 3-phosphate <=> 5-O-(1-Carboxyvinyl)-3-phosphoshikimate. Phosphoenolpyruvate + Shikimate 3-phosphate <=> Orthophosphate + 5-O-(1-Carboxyvinyl)-3-phosphoshikimate (R03460, EC 2.5.1.19). Catalysed by 3-phosphoshikimate 1-carboxyvinyltransferase: AHML_13050.
(7) 5-O-(1-Carboxyvinyl)-3-phosphoshikimate => Chorismate. 5-O-(1-Carboxyvinyl)-3-phosphoshikimate <=> Chorismate + Orthophosphate (R01714, EC 4.2.3.5). Catalysed by chorismate synthase: AHML_11150.

## Tryptophan biosynthesis, chorismate => tryptophan (module M00023, complete in this genome)
(1) Chorismate => Anthranilate. Chorismate + Ammonia <=> Anthranilate + Pyruvate + H2O (R00985, EC 4.1.3.27). Catalysed by anthranilate synthase component I: AHML_15655; anthranilate synthase component II: AHML_15660. Alternatively: Chorismate + L-Glutamine <=> Anthranilate + Pyruvate + L-Glutamate (R00986, EC 4.1.3.27). Catalysed by anthranilate synthase component I: AHML_15655; anthranilate synthase component II: AHML_15660.
(2) Anthranilate <=> N-(5-Phospho-D-ribosyl)anthranilate. N-(5-Phospho-D-ribosyl)anthranilate + Diphosphate <=> Anthranilate + 5-Phospho-alpha-D-ribose 1-diphosphate (R01073, EC 2.4.2.18). Catalysed by anthranilate phosphoribosyltransferase: trpD (AHML_15665).
(3) N-(5-Phospho-D-ribosyl)anthranilate <=> 1-(2-Carboxyphenylamino)-1-deoxy-D-ribulose 5-phosphate (R03509, EC 5.3.1.24). Catalysed by indole-3-glycerol phosphate synthase / phosphoribosylanthranilate isomerase: AHML_15670.
(4) 1-(2-Carboxyphenylamino)-1-deoxy-D-ribulose 5-phosphate <=> Indoleglycerol phosphate. 1-(2-Carboxyphenylamino)-1-deoxy-D-ribulose 5-phosphate <=> Indoleglycerol phosphate + CO2 + H2O (R03508, EC 4.1.1.48). Catalysed by indole-3-glycerol phosphate synthase / phosphoribosylanthranilate isomerase: AHML_15670.
(5) Indoleglycerol phosphate <=> L-Tryptophan. L-Serine + Indoleglycerol phosphate <=> L-Tryptophan + D-Glyceraldehyde 3-phosphate + H2O (R02722, EC 4.2.1.20). Catalysed by tryptophan synthase alpha chain: trpA (AHML_15680); tryptophan synthase beta chain: AHML_15675.

## Phenylalanine biosynthesis, chorismate => phenylpyruvate => phenylalanine (module M00024, complete in this genome)
(1) Chorismate <=> Prephenate (R01715, EC 5.4.99.5). Catalysed by chorismate mutase / prephenate dehydratase: AHML_05850; chorismate mutase / prephenate dehydrogenase: tyrA (AHML_09095).
(2) Prephenate => Phenylpyruvate. Prephenate <=> Phenylpyruvate + H2O + CO2 (R01373, EC 4.2.1.51). Catalysed by chorismate mutase / prephenate dehydratase: AHML_05850.
(3) Phenylpyruvate <=> L-Phenylalanine. L-Phenylalanine + 2-Oxoglutarate <=> Phenylpyruvate + L-Glutamate (R00694, EC 2.6.1.1, 2.6.1.57, 2.6.1.9). Catalysed by aspartate aminotransferase: AHML_15015; histidinol-phosphate aminotransferase: AHML_12055; aromatic-amino-acid transaminase: AHML_03205.

## Tyrosine biosynthesis, chorismate => HPP => tyrosine (module M00025, complete in this genome)
(1) Chorismate <=> Prephenate. Reaction R01715 (AHML_05850, tyrA), as in step 1 of module M00024.
(2) Prephenate <=> 3-(4-Hydroxyphenyl)pyruvate. Prephenate + NAD+ <=> 3-(4-Hydroxyphenyl)pyruvate + CO2 + NADH + H+ (R01728, EC 1.3.1.12). Catalysed by chorismate mutase / prephenate dehydrogenase: tyrA.
(3) 3-(4-Hydroxyphenyl)pyruvate <=> L-Tyrosine. L-Tyrosine + 2-Oxoglutarate <=> 3-(4-Hydroxyphenyl)pyruvate + L-Glutamate (R00734, EC 2.6.1.1, 2.6.1.57, 2.6.1.9). Catalysed by aspartate aminotransferase: AHML_15015; histidinol-phosphate aminotransferase: AHML_12055; aromatic-amino-acid transaminase: AHML_03205.

## Further reactions
* Prephenate => L-Arogenate. Oxaloacetate + L-Arogenate <=> L-Aspartate + Prephenate (R01731, EC 2.6.1.57). Catalysed by aromatic-amino-acid transaminase: AHML_03205.
* L-Arogenate => L-Phenylalanine. L-Arogenate <=> L-Phenylalanine + H2O + CO2 (R00691, EC 4.2.1.51). Catalysed by chorismate mutase / prephenate dehydratase: AHML_05850.
* Indoleglycerol phosphate <=> Indole. Indoleglycerol phosphate <=> Indole + D-Glyceraldehyde 3-phosphate (R02340, EC 4.2.1.20). Catalysed by tryptophan synthase alpha chain: trpA; tryptophan synthase beta chain: AHML_15675.
* Indole => L-Tryptophan. L-Serine + Indole <=> L-Tryptophan + H2O (R00674, EC 4.2.1.20). Catalysed by tryptophan synthase alpha chain: trpA; tryptophan synthase beta chain: AHML_15675.
* L-Phenylalanine => L-Tyrosine. Tetrahydrobiopterin + L-Phenylalanine + Oxygen <=> Dihydrobiopterin + L-Tyrosine + H2O (R01795, EC 1.14.16.1). Catalysed by phenylalanine-4-hydroxylase: phhA (AHML_10190).

## Modules complete in this genome
* Shikimate pathway, phosphoenolpyruvate + erythrose-4P => chorismate (M00022)
* Tryptophan biosynthesis, chorismate => tryptophan (M00023)
* Phenylalanine biosynthesis, chorismate => phenylpyruvate => phenylalanine (M00024)
* Tyrosine biosynthesis, chorismate => HPP => tyrosine (M00025)
